Path2Models BMID000000140669: Insect hormone biosynthesis
Organism: Acaryochloris marina (strain MBIC 11017)
1 reaction.
The model assigns no subsystems; reactions are grouped by the KEGG pathway of their KEGG reaction, so a group may be only a fragment of its pathway. Arrows are two-way because the pipeline did not curate directions.

1. 2-trans,6-trans-farnesol:NADP+ 1-oxidoreductase (MNXR7098_i), EC 1.1.1.216
   H(+) + (2E,6E)-farnesal + NADPH ⇌ (2E,6E)-farnesol + NADP(+)  (intracellular)